Arginine and proline metabolism in Escherichia coli MP021017 6
Subsystem of AGORA2 Escherichia coli MP021017 6, a genome-scale metabolic model of Escherichia coli MP021017 6, version 2.01. It holds 44 reactions and 68 genes.

1. 1-Pyrroline-4-hydroxy-2-carboxylate aminohydrolase (decyclizing) (1P4H2CBXLAH), EC 3.5.4.22
   1-Pyrroline-4-hydroxy-2-carboxylate + Water + proton <-> 2,5-Dioxopentanoate + Ammonium  (cytosol)
   Genes: ECMP0210176_RS02290

2. 5-deoxyadenosine nuclosidase (5DOAN)
   5-Deoxyadenosine + Water -> 5-deoxyribose + Adenine  (cytosol)

3. Trans-aconitate methyltransferase (ACONMT), EC 2.1.1.144
   trans-Aconitate + S-Adenosyl-L-methionine -> E-3-carboxy-2-pentenedioate 6-methyl ester + S-Adenosyl-L-homocysteine  (cytosol)
   Genes: ECMP0210176_RS08480 or WP_001409682.1

4. S-Adenosyl-L-methionine:[myelin-basic-protein]-arginine N-omega methyltransferase (MBPAOMT)
   S-Adenosyl-L-methionine + [Myeline basic protein] L-arginine <-> S-Adenosyl-L-homocysteine + proton + [Myeline basic protein] N(omega)-methyl-L-arginine  (cytosol)
   Genes: WP_000096011.1

5. acetylornithine transaminase (ACOTA), EC 2.6.1.11
   N(2)-acetyl-L-ornithine + 2-Oxoglutarate <-> 2-acetamido-5-oxopentanoate + L-glutamate  (cytosol)
   Genes: 1116062.3.4525_7.peg

6. glutamate 5-kinase (GLU5K), EC 2.7.2.11
   ATP + L-glutamate -> ADP + L-Glutamate 5-phosphate  (cytosol)
   Genes: 1116062.3.342.peg

7. Glutamate-5-semialdehyde dehydrogenase, reversible (G5SDr), EC 1.2.1.41
   L-Glutamate 5-phosphate + proton + Nicotinamide adenine dinucleotide phosphate - reduced <-> L-Glutamate 5-semialdehyde + Nicotinamide adenine dinucleotide phosphate + hydrogenphosphate  (cytosol)
   Genes: 1116062.3.343.peg

8. ornithine transacetylase (ORNTAC), EC 2.3.1.35
   N(2)-acetyl-L-ornithine + L-glutamate <-> N-acetyl-L-glutamate(2-) + Ornithine  (cytosol)
   Genes: 1116062.3.4524_17.peg

9. acetylglutamate kinase (ACGK), EC 2.7.2.8
   N-acetyl-L-glutamate(2-) + ATP -> N-acetyl-L-gamma-glutamyl phosphate(3-) + ADP  (cytosol)
   Genes: (ECMP0210176_RS22645 or WP_001295507.1) or (ECMP0210176_RS22645 or WP_001295507.1)

10. L-Arginine:glycine amidinotransferase (ARGAMDTR)
   4-Aminobutanoate + L-arginine <-> 4-Guanidinobutanoate + Ornithine  (cytosol)
   Genes: ECMP0210176_RS13960 or ECMP0210176_RS22580 or ECMP0210176_RS04590 or ECMP0210176_RS00550 or WP_000130189.1 or WP_001410759.1

11. 4-Guanidinobutanoate amidinohydrolase (4GBTAH)
   4-Guanidinobutanoate + Water <-> 4-Aminobutanoate + Urea  (cytosol)
   Genes: WP_001408390.1 or ECMP0210176_RS01905

12. Adenosylmethionine Decarboxylase (ADMDC), EC 4.1.1.50
   S-Adenosyl-L-methionine + proton -> S-Adenosylmethioninamine + Carbon dioxide  (cytosol)
   Genes: ECMP0210176_RS01120

13. allophanate hydrolase (ALPHNH), EC 3.5.1.54
   Allophanate + Water + 3 proton -> 2 Carbon dioxide + 2 Ammonium  (cytosol)
   Genes: ECMP0210176_RS03635 and ECMP0210176_RS03630

14. amidase (AMID), EC 3.5.1.4
   4-Guanidinobutanamide + Water -> 4-Guanidinobutanoate + Ammonium  (cytosol)
   Genes: ECMP0210176_RS01615

15. amidase (AMID2), EC 3.5.1.4
   Water + 2-Phenylacetamide -> Ammonium + phenylacetate  (cytosol)
   Genes: ECMP0210176_RS01615

16. amidase (AMID4), EC 3.5.1.4
   Acetamide + Water -> Acetate + Ammonium  (cytosol)
   Genes: ECMP0210176_RS01615

17. amidase (AMID5), EC 3.5.1.4
   Acrylamide + Water -> acrylate + Ammonium  (cytosol)
   Genes: ECMP0210176_RS01615

18. arginine decarboxylase (ARGDC), EC 4.1.1.19
   L-arginine + proton -> agmatinium(2+) + Carbon dioxide  (cytosol)
   Genes: ECMP0210176_RS23395 or ECMP0210176_RS16790 or (WP_001295380.1 or WP_000978649.1)

19. agmatinase (AGMT), EC 3.5.3.11
   agmatinium(2+) + Water -> Putrescine + Urea  (cytosol)
   Genes: ECMP0210176_RS16780 or WP_001430823.1

20. Spermidine:putrescine 4-aminobutyltransferase (PSCNABT)
   Putrescine + Spermidine <-> trimethylenediaminium + Homospermidine  (cytosol)
   Genes: ECMP0210176_RS22535 or WP_001295694.1

21. Putrescine:putrescine 4-aminobutyltransferase (ammonia-forming) (PTRCABT)
   2 Putrescine <-> Homospermidine + Ammonium  (cytosol)
   Genes: ECMP0210176_RS22535 or WP_001295694.1

22. Putrescine Transaminase (PTRCTA), EC 2.6.1.29
   2-Oxoglutarate + Putrescine -> 4-Aminobutanal + L-glutamate  (cytosol)
   Genes: ECMP0210176_RS17770 or WP_001301395.1

23. Arginine racemase (ARGR)
   L-arginine <-> D-arginine  (cytosol)
   Genes: ECMP0210176_RS22010 or ECMP0210176_RS13520

24. Arginine succinyltransferase (AST), EC 2.3.1.109
   L-arginine + Succinyl-CoA -> Coenzyme A + proton + N2-Succinyl-L-arginine  (cytosol)
   Genes: WP_001504339.1 or ECMP0210176_RS10210

25. Succinylarginine dihydrolase (SADH), EC 2.6.1.69
   2 Water + 2 proton + N2-Succinyl-L-arginine -> Carbon dioxide + 2 Ammonium + N2-Succinyl-L-ornithine  (cytosol)
   Genes: ECMP0210176_RS10200 or WP_001410089.1

26. Succinylornithine transaminase (SOTA), EC 2.6.1.81
   2-Oxoglutarate + N2-Succinyl-L-ornithine -> L-glutamate + N2-Succinyl-L-glutamate 5-semialdehyde  (cytosol)
   Genes: ECMP0210176_RS10215

27. Succinylglutamic semialdehyde dehydrogenase (SGSAD), EC 1.2.1.71
   Water + Nicotinamide adenine dinucleotide + N2-Succinyl-L-glutamate 5-semialdehyde -> 2 proton + Nicotinamide adenine dinucleotide - reduced + N2-Succinyl-L-glutamate  (cytosol)
   Genes: ECMP0210176_RS10205

28. Succinylglutamate desuccinylase (SGDS), EC 3.5.1.96
   Water + N2-Succinyl-L-glutamate -> L-glutamate + Succinate  (cytosol)
   Genes: (ECMP0210176_RS10195 or WP_000368508.1) or (ECMP0210176_RS10195 or WP_000368508.1)

29. Carbamate kinase (CBMK)
   ATP + Carbon dioxide + Ammonium -> ADP + Carbamoyl phosphate + 2 proton  (cytosol)
   Genes: ECMP0210176_RS02800 or WP_001686144.1 or ECMP0210176_RS01840 or WP_000037993.1 or WP_001408511.1

30. N-acetylornithine carbamoyltransferase (ACOCT), EC 2.1.3.9
   N(2)-acetyl-L-ornithine + Carbamoyl phosphate -> N-Acetyl-L-citrulline + hydrogenphosphate  (cytosol)
   Genes: ECMP0210176_RS16770 or WP_001416811.1 or ECMP0210176_RS13965 or WP_000087280.1

31. Creatinine iminohydrolase (CRTNIH)
   creatinine + Water + proton <-> N-Methylhydantoin + Ammonium  (cytosol)
   Genes: ECMP0210176_RS06965 or WP_001176295.1

32. L-Erythro-4-Hydroxyglutamate:2-Oxoglutarate Aminotransferase (EHGLAT), EC 2.6.1.1
   2-Oxoglutarate + erythro-4-hydroxy-L-glutamate(1-) -> 4-hydroxy-2-oxoglutarate(2-) + L-glutamate  (cytosol)
   Genes: ECMP0210176_RS05125 or WP_001686284.1

33. 2-dehydro-3-deoxy-phosphogluconate aldolase (DDPGA), EC 4.1.2.14
   4-hydroxy-2-oxoglutarate(2-) <-> glyoxylate + Pyruvate  (cytosol)
   Genes: (ECMP0210176_RS10785 and ECMP0210176_RS10785) or ECMP0210176_RS10785

34. gamma-glutamyl-gamma aminobutyric acid dehydrogenase (GGGABADr), EC 1.2.1.-
   gamma-glutamyl-gamma-butyraldehyde + Water + Nicotinamide adenine dinucleotide phosphate <-> gamma-glutamyl-gamma aminobutyric acid + 2 proton + Nicotinamide adenine dinucleotide phosphate - reduced  (cytosol)
   Genes: ECMP0210176_RS07095 or (WP_001397942.1 or WP_001410637.1 or ECMP0210176_RS19580)

35. Gamma-glutamyl-gamma aminobutyric acid dehydrogenase, NAD (GGGABARr), EC 1.2.1.-
   gamma-glutamyl-gamma-butyraldehyde + Water + Nicotinamide adenine dinucleotide <-> gamma-glutamyl-gamma aminobutyric acid + 2 proton + Nicotinamide adenine dinucleotide - reduced  (cytosol)
   Genes: ECMP0210176_RS07095 or (WP_001410637.1 or WP_001397942.1 or ECMP0210176_RS19580)

36. methylthioadenosine nucleosidase (MTAN), EC 3.2.2.16
   5-Methylthioadenosine + Water -> 5-Methylthio-D-ribose + Adenine  (cytosol)
   Genes: ECMP0210176_RS01320 and ECMP0210176_RS01320

37. L-ProlineNADP+ 5-oxidoreductase (P5CRyr), EC 1.5.1.2
   Nicotinamide adenine dinucleotide phosphate + L-proline <-> 1-Pyrroline-5-carboxylate + 2 proton + Nicotinamide adenine dinucleotide phosphate - reduced  (cytosol)
   Genes: WP_001295331.1 or ECMP0210176_RS02145

38. L-ProlineNAD+ 5-Oxidoreductase (PRO1x), EC 1.5.1.2, 1.5.99.8
   Nicotinamide adenine dinucleotide + L-proline -> 1-Pyrroline-5-carboxylate + 2 proton + Nicotinamide adenine dinucleotide - reduced  (cytosol)
   Genes: ECMP0210176_RS02145 or WP_001295331.1

39. Proline Dehydrogenase (PROD2), EC 1.5.-.-, 1.5.99.8
   Flavin adenine dinucleotide oxidized + L-proline -> 1-Pyrroline-5-carboxylate + Flavin adenine dinucleotide reduced + proton  (cytosol)
   Genes: ECMP0210176_RS05610

40. Proline dehydrogenase (trans-4-Hydroxy-L-proline) (PROD3), EC 1.5.99.8
   trans-4-hydroxy-L-proline + Flavin adenine dinucleotide oxidized <-> L-1-Pyrroline-3-hydroxy-5-carboxylate + Flavin adenine dinucleotide reduced + proton  (cytosol)
   Genes: ECMP0210176_RS05610

41. Glutathionylspermidine amidase (GSPMDA), EC 3.5.1.78
   Glutathionylspermidine + Water -> Reduced glutathione + Spermidine  (cytosol)
   Genes: ECMP0210176_RS17330

42. Glutathionylspermidine synthetase (GSPMDS), EC 6.3.1.8
   ATP + Reduced glutathione + Spermidine -> ADP + Glutathionylspermidine + proton + hydrogenphosphate  (cytosol)
   Genes: ECMP0210176_RS17330 or WP_001686999.1

43. Spermidine acetyltransferase (SPMDAT1), EC 2.3.1.57
   Acetyl-CoA + Spermidine -> N(1)-acetylspermidinium(2+) + Coenzyme A + proton  (cytosol)
   Genes: ECMP0210176_RS09095 or WP_001138584.1

44. Spermidine acetyltransferase (N8) (SPMDAT2), EC 2.3.1.57, 2.6.1.29
   Acetyl-CoA + Spermidine -> Coenzyme A + proton + N(8)-acetylspermidinium(2+)  (cytosol)
   Genes: ECMP0210176_RS09095 or WP_001138584.1